AGORA 1.03 Bifidobacterium scardovii JCM 12489 = DSM 13734: Vitamin B12 metabolism
Organism: Bifidobacterium scardovii JCM 12489 = DSM 13734
8 reactions and 3 genes.

1. Cobinamide adenyltransferase (CBIAT), EC 2.5.1.17
   ATP + Cobinamide + H+ <=> Adenosyl cobinamide + triphosphate(5-)  (cytosol)
   Genes: unknown gene

2. Adenosyl cobinamide kinase (ADOCBIK), EC 2.7.1.156
   Adenosyl cobinamide + ATP => Adenosyl cobinamide phosphate + ADP + H+  (cytosol)
   Genes: g.239975.CDS.2529

3. Adenosyl cobinamide phosphate guanyltransferase (ACBIPGT), EC 2.7.7.62
   Adenosyl cobinamide phosphate + GTP + H+ => Adenosine-GDP-cobinamide + Diphosphate  (cytosol)
   Genes: unknown gene

4. Adenosylcobalamin 5-phosphate synthase (ADOCBLS), EC 2.7.8.26
   Adenosine-GDP-cobinamide + N1-(alpha-D-ribosyl)-5,6-dimethylbenzimidazole => Adenosylcobalamin + GMP + H+  (cytosol)
   Genes: unknown gene

5. Adenosyl cobinamide kinase (GTP) (ADOCBIK2)
   Adenosyl cobinamide + GTP => Adenosyl cobinamide phosphate + GDP + H+  (cytosol)
   Genes: g.239975.CDS.2529

6. precorrin-8X methylmutase (CPC8MM), EC 5.4.99.60
   cobalt-precorrin 8 <=> Cobyrinate  (cytosol)
   Genes: g.239975.CDS.346 or g.239975.CDS.752

7. precorrin-8X methylmutase (PC8XM), EC 5.4.99.61
   H+ + Precorrin 8 => Hydrogenobyrinate  (cytosol)
   Genes: g.239975.CDS.752 or g.239975.CDS.346

8. alpha-ribazole 5-phosphate phosphatase (RZ5PP), EC 3.1.3.73
   N1-(5-Phospho-alpha-D-ribosyl)-5,6-dimethylbenzimidazole + H2O => phosphate + N1-(alpha-D-ribosyl)-5,6-dimethylbenzimidazole  (cytosol)
   Genes: unknown gene

Genes: g.239975.CDS.2529, g.239975.CDS.346, g.239975.CDS.752